Holdemania_filiformis_VPI_J1_31B_1_DSM_12042 (TobyL98/RP2_gutFBA): Cell wall biosynthesis
Organism: Holdemania filiformis
29 reactions and 20 genes.

- H2O + N-Acetyl-D-muramoyl-L-alanine -> L-alanine + N-Acetyl-D-muramoate in the cytosol. N-acetylmuramoyl-L-alanine amidase (EC 3.5.1.28), encoded by 545696.5.peg.3325.
- ATP + L-alanine + UDP-N-acetylmuramate -> H+ + phosphate + ADP + UDP-N-acetylmuramoyl-L-alanine in the cytosol. UDP-N-acetylmuramoyl-L-alanine synthetase (EC 6.3.2.8), encoded by 545696.5.peg.3074.
- ATP + D-Glutamate + UDP-N-acetylmuramoyl-L-alanine -> H+ + phosphate + ADP + UDP-N-acetylmuramoyl-L-alanyl-D-glutamate in the cytosol. UDP-N-acetylmuramoyl-L-alanyl-D-glutamate synthetase (EC 6.3.2.9), encoded by 545696.5.peg.1285.
- ATP + meso-2,6-Diaminoheptanedioate + UDP-N-acetylmuramoyl-L-alanyl-D-glutamate -> H+ + phosphate + ADP + UDP-N-acetylmuramoyl-L-alanyl-D-gamma-glutamyl-meso-2,6-diaminopimelate in the cytosol. UDP-N-acetylmuramoyl-L-alanyl-D-glutamyl-meso-2,6-diaminopimelate synthetase (EC 6.3.2.13), encoded by 545696.5.peg.1283 or 545696.5.peg.2791.
- ATP + D-Alanyl-D-alanine + UDP-N-acetylmuramoyl-L-alanyl-D-gamma-glutamyl-meso-2,6-diaminopimelate -> H+ + phosphate + ADP + UDP-N-acetylmuramoyl-L-alanyl-D-glutamyl-meso-2,6-diaminopimeloyl-D-alanyl-D-alanine in the cytosol. UDP-N-acetylmuramoyl-L-alanyl-D-glutamyl-meso-2,6-diaminopimeloyl-D-alanyl-D-alanine synthetase (EC 6.3.2.10), encoded by 545696.5.peg.3440.
- Undecaprenyl phosphate + UDP-N-acetylmuramoyl-L-alanyl-D-glutamyl-meso-2,6-diaminopimeloyl-D-alanyl-D-alanine -> UMP + Undecaprenyl-diphospho-N-acetylmuramoyl-L-alanyl-D-glutamyl-meso-2,6-diaminopimeloyl-D-alanyl-D-alanine in the cytosol. phospho-N-acetylmuramoyl-pentapeptide-transferase (meso-2,6-diaminopimelate) (EC 2.7.8.13), encoded by 545696.5.peg.1284.
- UDP-N-acetyl-alpha-D-glucosamine(2-) + Undecaprenyl-diphospho-N-acetylmuramoyl-L-alanyl-D-glutamyl-meso-2,6-diaminopimeloyl-D-alanyl-D-alanine -> H+ + UDP + Undecaprenyl-diphospho-N-acetylmuramoyl-(N-acetylglucosamine)-L-ala-D-glu-meso-2,6-diaminopimeloyl-D-ala-D-ala in the cytosol. UDP-N-acetylglucosamine-N-acetylmuramyl-(pentapeptide)pyrophosphoryl-undecaprenol N-acetylglucosamine transferase (EC 2.4.1.227), encoded by 545696.5.peg.2710.
- H+ + Undecaprenyl-diphospho-N-acetylmuramoyl-(N-acetylglucosamine)-L-ala-D-glu-meso-2,6-diaminopimeloyl-D-ala-D-ala + Peptidoglycan polymer (n-1 subunits) -> CO2 + Undecaprenyl diphosphate + Peptidoglycan polymer (n subunits) in the cytosol. Peptidoglycan subunit synthesis, encoded by 545696.5.peg.1010 or 545696.5.peg.1244 or 545696.5.peg.2086 or 545696.5.peg.3018.
- H2O + Undecaprenyl diphosphate -> H+ + phosphate + Undecaprenyl phosphate in the cytosol. undecaprenyl-diphosphatase, encoded by 545696.5.peg.3163.
- UDP-N-acetyl-alpha-D-glucosamine(2-) + Undecaprenyl phosphate -> UMP + Undecaprenyl diphospho N-acetyl-glucosamine in the cytosol. UDP-N-acetylglucosamine:undecaprenylphosphate N-acetylglucosamine -1-phosphate transferase, encoded by 545696.5.peg.941.
- Undecaprenyl phosphate + UDP-N-acetylmuramoyl-L-alanyl-gamma-D-glutamyl-L-lysyl-D-alanyl-D-alanine -> UMP + Undecaprenyl-diphospho-N-acetylmuramoyl-L-alanyl-gamma-D-glutamyl-L-lysyl-D-alanyl-D-alanine in the cytosol. phospho-N-acetylmuramoyl-pentapeptide-transferase (gamma-glutamate) (EC 2.7.8.13), encoded by 545696.5.peg.1284.
- UDP-N-acetyl-alpha-D-glucosamine(2-) + Undecaprenyl-diphospho-N-acetylmuramoyl-L-alanyl-gamma-D-glutamyl-L-lysyl-D-alanyl-D-alanine -> H+ + UDP + Undecaprenyl-diphospho-N-acetylmuramoyl-(N-acetylglucosamine)-L-alanyl-gamma-D-glutamyl-L-lysyl-D-alanyl-D-alanine in the cytosol. UDP-N-acetylglucosamine-N-acetylmuramyl-(pentapeptide)pyrophosphoryl-undecaprenol N-acetylglucosamine transferase (EC 2.4.1.227), encoded by 545696.5.peg.2710.
- Acetyl-CoA + D-Glucosamine 1-phosphate -> H+ + CoA + N-Acetyl-D-glucosamine 1-phosphate in the cytosol. glucosamine-1-phosphate N-acetyltransferase (EC 2.3.1.157, 2.3.1.4), encoded by 545696.5.peg.531.
- fa6coa,Iso-C16:0 CoA Isohexadecanoyl-CoA + Glycerol 3-phosphate <-> CoA + 1-hexadecanoyl-sn-glycerol 3-phosphate in the cytosol. Hexadecanoyl(palmitoyl)-glycerol-3-phosphate O-acyltransferase, encoded by 545696.5.peg.1246.
- D-Glucosamine 1-phosphate <-> D-Glucosamine 6-phosphate in the cytosol. phosphoglucosamine mutase (EC 5.4.2.10), encoded by 545696.5.peg.3451.
- Stearoyl-CoA (n-C18:0CoA) + Glycerol 3-phosphate -> CoA + 1-octadecanoyl-sn-glycerol 3-phosphate in the cytosol. Stearoyl-glycerol-3-phosphate O-acyltransferase, encoded by 545696.5.peg.1246.
- Tetradecanoyl-CoA (n-C14:0CoA) + Glycerol 3-phosphate <-> CoA + 1-tetradecanoyl-sn-glycerol 3-phosphate in the cytosol. Tetradecanoyl-CoA(myristoyl)-glycerol-3-phosphate O-acyltransferase, encoded by 545696.5.peg.1246.
- 24 UDP-N-acetyl-alpha-D-glucosamine(2-) + Myristoyllipoteichoic acid (n=24), linked, unsubstituted <-> 24 H+ + 24 UDP + Myristoyllipoteichoic acid (n=24), linked, N-acetyl-D-glucosamine in the cytosol. myristoyl-lipoteichoic acid synthesis (n=24), linked, N-acetylglucosamine substituted, encoded by 545696.5.peg.941.
- 24 UDP-N-acetyl-alpha-D-glucosamine(2-) + Palmitoyllipoteichoic acid (n=24), linked, unsubstituted <-> 24 H+ + 24 UDP + Palmitoyllipoteichoic acid (n=24), linked, N-acetyl-D-glucosamine in the cytosol. palmitoyl-lipoteichoic acid synthesis (n=24), linked, N-acetylglucosamine substituted, encoded by 545696.5.peg.941.
- 24 UDP-N-acetyl-alpha-D-glucosamine(2-) + Stearoyllipoteichoic acid (n=24), linked, unsubstituted <-> 24 H+ + 24 UDP + Stearoyllipoteichoic acid (n=24), linked, N-acetyl-D-glucosamine in the cytosol. stearoyl-lipoteichoic acid synthesis (n=24), linked, N-acetylglucosamine substituted, encoded by 545696.5.peg.941.
- 24 UDP-N-acetyl-alpha-D-glucosamine(2-) + Anteisopentadecanoyllipoteichoic acid (n=24), linked, unsubstituted <-> 24 H+ + 24 UDP + Anteisopentadecanoyllipoteichoic acid (n=24), linked, N-acetyl-D-glucosamine in the cytosol. anteisopentadecanoyl-lipoteichoic acid synthesis (n=24), linked, N-acetylglucosamine substituted, encoded by 545696.5.peg.941.
- 24 UDP-N-acetyl-alpha-D-glucosamine(2-) + Anteisoheptadecanoyllipoteichoic acid (n=24), linked, unsubstituted <-> 24 H+ + 24 UDP + Anteisoheptadecanoyllipoteichoic acid (n=24), linked, N-acetyl-D-glucosamine in the cytosol. anteisoheptadecanoyl-lipoteichoic acid synthesis (n=24), linked, N-acetylglucosamine substituted, encoded by 545696.5.peg.941.
- 24 UDP-N-acetyl-alpha-D-glucosamine(2-) + Isotetradecanoyllipoteichoic acid (n=24), linked, unsubstituted <-> 24 H+ + 24 UDP + Isotetradecanoyllipoteichoic acid (n=24), linked, N-acetyl-D-glucosamine in the cytosol. isotetradecanoyl-lipoteichoic acid synthesis (n=24), linked, N-acetylglucosamine substituted, encoded by 545696.5.peg.941.
- 24 UDP-N-acetyl-alpha-D-glucosamine(2-) + Isopentadecanoyllipoteichoic acid (n=24), linked, unsubstituted <-> 24 H+ + 24 UDP + Isopentadecanoyllipoteichoic acid (n=24), linked, N-acetyl-D-glucosamine in the cytosol. isopentadecanoyl-lipoteichoic acid synthesis (n=24), linked, N-acetylglucosamine substituted, encoded by 545696.5.peg.941.
- 24 UDP-N-acetyl-alpha-D-glucosamine(2-) + Isohexadecanoyllipoteichoic acid (n=24), linked, unsubstituted <-> 24 H+ + 24 UDP + Isohexadecanoyllipoteichoic acid (n=24), linked, N-acetyl-D-glucosamine in the cytosol. isohexadecanoyl-lipoteichoic acid synthesis (n=24), linked, N-acetylglucosamine substituted, encoded by 545696.5.peg.941.
- 24 UDP-N-acetyl-alpha-D-glucosamine(2-) + Isoheptadecanoyllipoteichoic acid (n=24), linked, unsubstituted <-> 24 H+ + 24 UDP + Isoheptadecanoyllipoteichoic acid (n=24), linked, N-acetyl-D-glucosamine in the cytosol. isoheptadecanoyl-lipoteichoic acid synthesis (n=24), linked, N-acetylglucosamine substituted, encoded by 545696.5.peg.941.
- H+ + NADPH + UDP-N-acetyl-3-O-(1-carboxyvinyl)-D-glucosamine -> NADP+ + UDP-N-acetylmuramate in the cytosol. UDP-N-acetylenolpyruvoylglucosamine reductase (EC 1.3.1.98), encoded by 545696.5.peg.1523 or 545696.5.peg.2711.
- 8 Isopentenyl diphosphate + Farnesyl diphosphate -> 8 Diphosphate + Undecaprenyl diphosphate in the cytosol. Undecaprenyl diphosphate synthase (EC 2.5.1, 2.5.1.31, 2.5.1.), no gene assigned.
- S-Adenosyl-L-methionine + 2-Octaprenyl-6-methoxy-1,4-benzoquinone -> H+ + S-Adenosyl-L-homocysteine + 2-Octaprenyl-3-methyl-6-methoxy-1,4-benzoquinone in the cytosol. URFGTT (EC 2.1.1.163, 2.1.1.201), encoded by 545696.5.peg.3450.

Genes: 545696.5.peg.941, 545696.5.peg.3325, 545696.5.peg.531, 545696.5.peg.1246, 545696.5.peg.1284, 545696.5.peg.1010, 545696.5.peg.1244, 545696.5.peg.2086, 545696.5.peg.3018, 545696.5.peg.3451, 545696.5.peg.1283, 545696.5.peg.2791, 545696.5.peg.2710, 545696.5.peg.1285, 545696.5.peg.3074, 545696.5.peg.1523, 545696.5.peg.2711, 545696.5.peg.3163, 545696.5.peg.3440, 545696.5.peg.3450